One subsystem of AGORA2 Escherichia coli KTE231, a genome-scale metabolic model of Escherichia coli KTE231, version 2.01: 36 reactions and 65 genes.

reaction | equation | compartment | EC | gene rule | PMID
6-phospho-beta-glucosidase | H2O + Salicin 6-phosphate => 2-(Hydroxymethyl)phenol + D-Glucose 6-phosphate | cytosol | 3.2.1.86 | WC9_RS09185 or WP_001513393.1 or WP_000110331.1 or WP_000078760.1 | -
alpha-D-Glucose 6-phosphate ketol-isomerase | D-Glucose 6-phosphate <=> beta-D-glucose 6-phosphate | cytosol | 5.3.1.9 | WC9_RS02990 or WP_000789993.1 | -
beta-D-Glucose 6-phosphate ketol-isomerase | beta-D-glucose 6-phosphate <=> D-Fructose 6-phosphate | cytosol | 5.3.1.9 | WC9_RS02990 or WP_000789993.1 | -
Phosphofructokinase | ATP + D-Fructose 6-phosphate => ADP + D-Fructose 1,6-bisphosphate + H+ | cytosol | 2.7.1.11 | 1169323.3.1845_23.peg or 1169323.3.4315_22.peg | -
Fructose-Bisphosphate Aldolase | D-Fructose 1,6-bisphosphate <=> Dihydroxyacetone phosphate + Glyceraldehyde 3-phosphate | cytosol | 4.1.2.13 | 1169323.3.2308_4.peg or 1169323.3.3157_5.peg or 1169323.3.3794_5.peg | -
Triose-Phosphate Isomerase | Dihydroxyacetone phosphate <=> Glyceraldehyde 3-phosphate | cytosol | 5.3.1.1 | 1169323.3.4318_45.peg | -
Glyceraldehyde-3-Phosphate Dehydrogenase | Glyceraldehyde 3-phosphate + NAD+ + phosphate <=> 3-Phospho-D-glyceroyl phosphate + H+ + NADH | cytosol | 1.2.1.12, 1.2.1.59 | 1169323.3.1505_11.peg | -
Acylphosphatase | 3-Phospho-D-glyceroyl phosphate + H2O => 3-Phospho-D-glycerate + H+ + phosphate | cytosol | 3.6.1.7 | WC9_RS19045 | -
Phosphoglycerate Kinase | 3-Phospho-D-glycerate + ATP <=> 3-Phospho-D-glyceroyl phosphate + ADP | cytosol | 2.7.2.3 | 1169323.3.3158_30.peg | -
Diphosphoglyceromutase | 3-Phospho-D-glyceroyl phosphate <=> 2,3-bisphosphonato-D-glycerate(5-) + H+ | cytosol | 5.4.2.4 | WC9_RS13290 | -
Phosphoglycerate Mutase | D-Glycerate 2-phosphate <=> 3-Phospho-D-glycerate | cytosol | 5.4.2.1, 5.4.2.11, 5.4.2.12 | 1169323.3.4864_33.peg or 1169323.3.841_33.peg | -
Fructose-Bisphosphatase | D-Fructose 1,6-bisphosphate + H2O => D-Fructose 6-phosphate + phosphate | cytosol | 3.1.3.11 | 1169323.3.3167_10.peg or 1169323.3.4324_10.peg or 1169323.3.4637_8.peg | -
Glucose-6-Phosphate Isomerase | D-Glucose 6-phosphate <=> D-Fructose 6-phosphate | cytosol | 5.3.1.9 | 1169323.3.2847_27.peg or 1169323.3.4427_27.peg | -
Phosphoglucomutase | D-Glucose 1-phosphate <=> D-Glucose 6-phosphate | cytosol | 5.4.2.2, 5.4.2.5, 5.4.2.8 | WC9_RS20430 or WP_001295675.1 | -
Salicin 6 phosphate glucohydrolase | H2O + Salicin 6-phosphate => 2-(Hydroxymethyl)phenol + beta-D-glucose 6-phosphate | cytosol | 3.2.1.86 | WC9_RS10170 or (WP_001513393.1 or WC9_RS09185 or WP_000110331.1 or WP_000078760.1) or (WP_000078760.1 or WP_000110331.1 or WP_001513393.1 or WC9_RS09185) | -
Arbutin 6-phosphate glucohydrolase | Arbutin 6-phosphate + H2O => D-Glucose 6-phosphate + Hydroquinone | cytosol | 3.2.1.86 | WP_000078760.1 or WP_000110331.1 or WP_001513393.1 or WC9_RS09185 | -
Arbutin 6-phosphate glucohydrolase | Arbutin 6-phosphate + H2O => beta-D-glucose 6-phosphate + Hydroquinone | cytosol | 3.2.1.86 | WC9_RS10170 or (WP_000078760.1 or WP_001513393.1 or WC9_RS09185 or WP_000110331.1) or (WP_001513393.1 or WC9_RS09185 or WP_000110331.1 or WP_000078760.1) | -
alcohol dehydrogenase (ethanol) | Ethanol + NAD+ <=> Acetaldehyde + H+ + NADH | cytosol | 1.1.1.1, 1.1.1.71 | (WP_000645191.1 or WP_001058802.1 or WC9_RS05435 or WC9_RS17550 or WP_001362455.1 or WC9_RS16650 or WC9_RS01815 or WC9_RS23370) or (WP_001362455.1 or WC9_RS17550 or WP_001058802.1 or WC9_RS05435 or WP_000645191.1 or WC9_RS23370 or WC9_RS01815 or WC9_RS16650) | -
Aldehyde Dehydrogenase (Acetaldehyde, NAD) | Acetaldehyde + H2O + NAD+ => Acetate + 2 H+ + NADH | cytosol | 1.2.1.3, 1.2.1.5 | WP_000153502.1 or WP_000115926.1 or WP_001075682.1 or WP_001309845.1 | -
Acetyl Coenzyme A Synthetase | Acetate + ATP + CoA => Acetyl-CoA + AMP + Diphosphate | cytosol | 6.2.1.1 | WC9_RS02775 or WP_000078200.1 | -
pyruvate dehydrogenase (dihydrolipoamide) reversible | S-Acetyldihydrolipoamide + CoA <=> Acetyl-CoA + dihydrolipoamide | cytosol | 2.3.1.12 | WC9_RS00425 | -
pyruvate dehydrogenase (dihydrolipoamide dehydrogenase) | dihydrolipoamide + NAD+ => H+ + lipoamide + NADH | cytosol | 1.8.1.4 | WC9_RS00420 or WC9_RS00420 or WC9_RS23490 | -
aldehyde dehydrogenase D glyceraldehyde NAD | D-Glyceraldehyde + H2O + NAD+ => D-glycerate + 2 H+ + NADH | cytosol | - | WP_000153502.1 or WP_000115926.1 or WP_001075682.1 or WP_001309845.1 | -
6-phospho-beta-glucosidase | 6-Phospho-beta-D-glucosyl-(1,4)-D-glucose + H2O => D-Glucose 6-phosphate + D-glucose | cytosol | 3.2.1.86 | (WP_001513393.1 or WC9_RS09185 or WP_000110331.1 or WP_000078760.1) or (WC9_RS09185 or WP_001513393.1 or WP_000110331.1 or WP_000078760.1) | -
aldose 1-epimerase (glucose), reversible | beta D-glucose <=> D-glucose | cytosol | 5.1.3.3 | (WC9_RS20110 or WP_001167544.1) or WC9_RS20095 | -
Hexokinase (D-Glucose:ATP) | ATP + D-glucose => ADP + D-Glucose 6-phosphate + H+ | cytosol | 2.7.1.1, 2.7.1.2 | WP_000170346.1 or WC9_RS11690 | -
Enolase | D-Glycerate 2-phosphate <=> H2O + Phosphoenolpyruvate | cytosol | 4.2.1.11 | 1169323.3.2994_3.peg or 1169323.3.577_3.peg | -
Pyruvate Kinase | ADP + H+ + Phosphoenolpyruvate => ATP + Pyruvate | cytosol | 2.7.1.40 | 1169323.3.1797_36.peg or 1169323.3.1986_36.peg | -
L-Lactate Dehydrogenase | L-lactate + NAD+ <=> H+ + NADH + Pyruvate | cytosol | 1.1.1.27 | WC9_RS05355 or WC9_RS05355 | -
phosphoenolpyruvate synthase | ATP + H2O + Pyruvate => AMP + 2 H+ + Phosphoenolpyruvate + phosphate | cytosol | 2.7.9.2 | WP_000069361.1 or WC9_RS15395 | -
fructose-1-phosphate kinase | ATP + D-Fructose 1-phosphate => ADP + D-Fructose 1,6-bisphosphate + H+ | cytosol | 2.7.1.56 | ((WP_000091263.1 or WC9_RS12715) and unknown gene) or (WP_000053399.1 or WC9_RS20105) | -
Glucose-1-phosphatase, irreversible | D-Glucose 1-phosphate + H2O => D-glucose + phosphate | cytosol | - | WC9_RS18915 | -
glucose-1-phosphate adenylyltransferase | ATP + D-Glucose 1-phosphate + H+ => ADP alpha-D-glucoside(2-) + Diphosphate | cytosol | 2.7.7.27 | (WP_000253975.1 or WC9_RS06425) and unknown gene | -
ATPD-glucose 6-phosphotransferase | ATP + beta D-glucose => ADP + beta-D-glucose 6-phosphate + H+ | cytosol | 2.7.1.1 | WP_000170346.1 or WC9_RS11690 | -
3-Phospho-D-erythronate hydro-lyase | 3-Phospho-D-erythronate <=> H2O + Phosphoenol-4-deoxy-3-tetrulosonate | cytosol | - | WP_001255627.1 or WC9_RS12240 | -
Phosphofructokinase | ATP + D-Tagatose 6-phosphate => ADP + H+ + D-Tagatose 1,6-biphosphate | cytosol | 2.7.1.11 | ((WC9_RS12715 or WP_000091263.1) and unknown gene) or WC9_RS03575 or (WC9_RS20105 or WP_000053399.1) | -

Genes: WC9_RS09185, WP_001513393.1, WP_000110331.1, WP_000078760.1, WC9_RS10170, WC9_RS02775, WP_000078200.1, WC9_RS19045, WP_000645191.1, WP_001058802.1, WC9_RS05435, WC9_RS17550, WP_001362455.1, WC9_RS16650, WC9_RS01815, WC9_RS23370, WP_000153502.1, WP_000115926.1, WP_001075682.1, WP_001309845.1, WC9_RS13290, 1169323.3.2994_3.peg, 1169323.3.577_3.peg, 1169323.3.2308_4.peg, 1169323.3.3157_5.peg, 1169323.3.3794_5.peg, 1169323.3.3167_10.peg, 1169323.3.4324_10.peg, 1169323.3.4637_8.peg, WP_000091263.1, WC9_RS12715, WP_000053399.1, WC9_RS20105, WC9_RS18915, WC9_RS02990, WP_000789993.1, WC9_RS20110, WP_001167544.1, WC9_RS20095, 1169323.3.1505_11.peg, WP_000253975.1, WC9_RS06425, WP_000170346.1, WC9_RS11690, WC9_RS05355, WC9_RS00425, WC9_RS00420, WC9_RS23490, WP_001255627.1, WC9_RS12240, 1169323.3.1845_23.peg, 1169323.3.4315_22.peg, WC9_RS03575, 1169323.3.2847_27.peg, 1169323.3.4427_27.peg, 1169323.3.3158_30.peg, 1169323.3.4864_33.peg, 1169323.3.841_33.peg, WC9_RS20430, WP_001295675.1, WP_000069361.1, WC9_RS15395, 1169323.3.1797_36.peg, 1169323.3.1986_36.peg, 1169323.3.4318_45.peg

Subsystem: Glycolysis/gluconeogenesis